One subsystem of AGORA2 Lactobacillus crispatus ST1, a genome-scale metabolic model of Lactobacillus crispatus ST1, version 2.01: 17 reactions and 20 genes.
Reactions are grouped by the subsystem they have in other AGORA2 strains.

1. S-Adenosyl-L-methionine:zymosterol C-methyltransferase
   S-Adenosyl-L-methionine + zymosterol <-> S-Adenosyl-L-homocysteine + Fecosterol + proton  (cytoplasm)
   Genes: WP_013086253.1 or LCRIS_RS04875

2. S-Adenosyl-L-methionine: Cycloartenol Methyltransferase
   S-Adenosyl-L-methionine + Cycloartenol <-> 24-Methylenecycloartanol + S-Adenosyl-L-homocysteine + proton  (cytoplasm)
   Genes: WP_013086253.1 or LCRIS_RS04875

3. S-Adenosyl-L-methionine:5,7,4-trihydroxyflavone 4-O-methyltransferase
   S-Adenosyl-L-methionine + Apigenin <-> Acacetin + S-Adenosyl-L-homocysteine + proton  (cytoplasm)
   Genes: LCRIS_RS06420 or E6A57_RS06625

4. hydroxycinnamoyl-CoA:anthocyanidin 3,5-diglucoside 5-O-glucoside-6-O-hydroxycinnamoyltransferase
   Caffeoyl-CoA + Pelargonidin 3,5-di-beta-D-glucoside <-> Coenzyme A + proton + Pelargonidin 3-glucoside 5-caffeoylglucoside  (cytoplasm)
   Genes: LCRIS_RS01120

5. hydroxycinnamoyl-CoA:anthocyanidin 3,5-diglucoside 5-O-glucoside-6-O-hydroxycinnamoyltransferase
   Caffeoyl-CoA + Delphinidin 3,5-diglucoside <-> Coenzyme A + Delphinidin 3-glucoside 5-caffoyl-glucoside + proton  (cytoplasm)
   Genes: LCRIS_RS01120

6. hydroxycinnamoyl-CoA:anthocyanidin 3,5-diglucoside 5-O-glucoside-6-O-hydroxycinnamoyltransferase
   4-coumaroyl-CoA(4-) + Pelargonidin 3,5-di-beta-D-glucoside <-> Pelargonidin 3-O-beta-D-glucoside 5-O-(6-coumaroyl-beta-D-glucoside) + Coenzyme A  (cytoplasm)
   Genes: LCRIS_RS01120

7. hydroxycinnamoyl-CoA:anthocyanidin 3,5-diglucoside 5-O-glucoside-6-O-hydroxycinnamoyltransferase
   4-coumaroyl-CoA(4-) + Delphinidin 3,5-diglucoside <-> Delphinidin 3-O-beta-D-glucoside 5-O-(6-coumaroyl-beta-D-glucoside) + Coenzyme A  (cytoplasm)
   Genes: LCRIS_RS01120

8. hydroxycinnamoyl-CoA:anthocyanidin 3,5-diglucoside 5-O-glucoside-6-O-hydroxycinnamoyltransferase
   Caffeoyl-CoA + Cyanin <-> Cyanidin 3-glucoside 5-caffeoylglucoside + Coenzyme A + proton  (cytoplasm)
   Genes: LCRIS_RS01120

9. hydroxycinnamoyl-CoA:anthocyanidin 3,5-diglucoside 5-O-glucoside-6-O-hydroxycinnamoyltransferase
   4-coumaroyl-CoA(4-) + Cyanin <-> Cyanidin 3-O-beta-D-glucoside 5-O-(6-coumaroyl-beta-D-glucoside) + Coenzyme A  (cytoplasm)
   Genes: LCRIS_RS01120

10. 4-Methylumbelliferyl-acetate acylhydrolase
   4-Methylumbelliferyl acetate + Water <-> Acetate + proton + Hymecromone  (cytoplasm)
   Genes: WP_013085686.1

11. (R)-mandelate:NAD+ 2-oxidoreductase
   Nicotinamide adenine dinucleotide + (R)-Mandelate <-> Benzoylformate + proton + Nicotinamide adenine dinucleotide - reduced  (cytoplasm)
   Genes: LCRIS_RS04520 or E6A57_RS04515

12. (R)-(+)-Citronellal:NAD+ Oxidoreductase
   Water + Nicotinamide adenine dinucleotide + (R)-(+)-Citronellal <-> Citronellate + 2 proton + Nicotinamide adenine dinucleotide - reduced  (cytoplasm)
   Genes: E6A57_RS04515 or LCRIS_RS04520

13. (S)-(-)-Citronellal:NAD+ Oxidoreductase
   Water + Nicotinamide adenine dinucleotide + (S)-3,7-Dimethyloct-6-enal <-> Citronellate + 2 proton + Nicotinamide adenine dinucleotide - reduced  (cytoplasm)
   Genes: LCRIS_RS04520 or E6A57_RS04515

14. thiomorpholine-3-carboxylate:NADP+ 5,6-oxidoreductase
   Nicotinamide adenine dinucleotide phosphate + Thiomorpholine 3-carboxylate <-> 3,4-Dehydrothiomorpholine-3-carboxylate + proton + Nicotinamide adenine dinucleotide phosphate - reduced  (cytoplasm)
   Genes: WP_013086966.1 or WP_005720958.1

15. thiomorpholine-3-carboxylate:NAD+ 5,6-oxidoreductase
   Nicotinamide adenine dinucleotide + Thiomorpholine 3-carboxylate <-> 3,4-Dehydrothiomorpholine-3-carboxylate + proton + Nicotinamide adenine dinucleotide - reduced  (cytoplasm)
   Genes: WP_013086966.1 or WP_005720958.1

16. violaxanthin-neoxanthin isomerase (epoxide-opening)
   Violaxanthin <-> Neoxanthin  (cytoplasm)
   Genes: WP_013085931.1 or WP_005718864.1 or WP_013085930.1 or WP_013086973.1 or E6A57_RS07950 or WP_013086459.1 or LCRIS_RS09275 or E6A57_RS01730 or LCRIS_RS00945 or LCRIS_RS01720

17. violaxanthin-neoxanthin isomerase (epoxide-opening)
   9-cis-Neoxanthin <-> 9-cis-Violaxanthin  (cytoplasm)
   Genes: E6A57_RS01730 or LCRIS_RS09275 or LCRIS_RS01720 or LCRIS_RS00945 or WP_013086973.1 or WP_013085930.1 or WP_013085931.1 or WP_005718864.1 or WP_013086459.1 or E6A57_RS07950

Genes: WP_013086253.1, LCRIS_RS04875, LCRIS_RS01120, WP_013085686.1, LCRIS_RS04520, E6A57_RS04515, LCRIS_RS06420, E6A57_RS06625, WP_013086966.1, WP_005720958.1, WP_013085931.1, WP_005718864.1, WP_013085930.1, WP_013086973.1, E6A57_RS07950, WP_013086459.1, LCRIS_RS09275, E6A57_RS01730, LCRIS_RS00945, LCRIS_RS01720

Subsystem: Flavonoid, isoflavonoid, and polyphenol metabolism